allOutput (diCenzo-GC/S_meliloti_pSymA_swapping): Valine, leucine and isoleucine biosynthesis
Organism: an organism or community that the file does not name
9 reactions and 6 genes.
The model file names no subsystems; reactions are grouped by the subsystem or pathway that their identifiers have in BiGG, VMH, KEGG or MetaCyc, so a group may be only a fragment of its pathway.

1. 3-Carboxy-3-hydroxy-4-methylpentanoate 3-methyl-2-oxobutanoate-lyase, EC 2.3.3.13, 4.1.3.12
   H2O + Acetyl-CoA + 3-Methyl-2-oxobutanoate -> CoA + H+ + 2-Isopropylmalate  (cytosol)
   Genes: Annotated_BL225C.CDS.9339

2. 2-Isopropylmalate hydro-lyase, EC 4.2.1.33
   2-Isopropylmalate <-> H2O + 2-Isopropylmaleate  (cytosol)
   Genes: Annotated_BL225C.CDS.10082 or Annotated_BL225C.CDS.10111

3. 3-Isopropylmalate hydro-lyase, EC 4.2.1.33
   3-Isopropylmalate <-> H2O + 2-Isopropylmaleate  (cytosol)
   Genes: Annotated_BL225C.CDS.10111 and Annotated_BL225C.CDS.10082

4. 3-Isopropylmalate:NAD+ oxidoreductase, EC 1.1.1.85
   NAD + 3-Isopropylmalate <-> NADH + H+ + 2-isopropyl-3-oxosuccinate  (cytosol)
   Genes: Annotated_BL225C.CDS.10212

5. 2-Oxo-4-methyl-3-carboxypentanoate decarboxylation
   H+ + 2-isopropyl-3-oxosuccinate -> CO2 + 4MOP  (cytosol)
   Genes: unknown gene (can also be spontaneous)

6. 2 3 Dihydroxy 3 methylbutanoate NADP oxidoreductase, EC 1.1.1.86
   NADP + 2,3-Dihydroxy-isovalerate <-> NADPH + H+ + 2-Oxo-3-hydroxyisovalerate  (cytosol)
   Genes: Annotated_BL225C.CDS.9019

7. 2 3 Dihydroxy 3 methylpentanoate NADP oxidoreductase, EC 1.1.1.86
   NADP + 2,3-Dihydroxy-3-methylvalerate <-> NADPH + H+ + (R)-3-Hydroxy-3-methyl-2-oxopentanoate  (cytosol)
   Genes: Annotated_BL225C.CDS.9019

8. (S)-2-Aceto-2-hydroxybutanoate:NADP+ oxidoreductase (isomerizing), EC 1.1.1.86, 5.4.99.3
   2-Aceto-2-hydroxybutanoate <-> (R)-3-Hydroxy-3-methyl-2-oxopentanoate  (cytosol)
   Genes: Annotated_BL225C.CDS.9019

9. 2 3 Dihydroxy 3 methylpentanoate hydro lyase, EC 4.2.1.9
   2,3-Dihydroxy-3-methylvalerate -> H2O + 3MOP  (cytosol)
   Genes: Annotated_BL225C.CDS.9790

Genes: Annotated_BL225C.CDS.9339, Annotated_BL225C.CDS.10082, Annotated_BL225C.CDS.10111, Annotated_BL225C.CDS.10212, Annotated_BL225C.CDS.9019, Annotated_BL225C.CDS.9790